# Exopolysaccharide biosynthesis - Klebsiella pneumoniae subsp. pneumoniae KPNIH24
KEGG pathway kph00543
Organism: Klebsiella pneumoniae subsp. pneumoniae KPNIH24 (Prokaryotes > Bacteria > Enterobacteria > Klebsiella)
Derived from the reference map by orthology, which does not show that the pathway is active here.
Class: Metabolism > Glycan biosynthesis and metabolism

## Genes
* KPNIH24_10830: UDP-glucose lipid carrier transferase [K03606; EC 2.7.8.31]
* KPNIH24_00705: UDP-phosphate N-acetylglucosaminyl 1-phosphate transferase [K02851; EC 2.7.8.33, 2.7.8.35]
* KPNIH24_00760: UDP-N-acetyl-D-mannosaminuronic acid transferase [K02852; EC 2.4.1.180]
* KPNIH24_00750: 4-alpha-L-fucosyltransferase [K12582; EC 2.4.1.325]
* KPNIH24_01880: N-glycosyltransferase [K11936; EC 2.4.1.-]
* KPNIH24_01875: ABC transporter substrate-binding protein [K11937]
* cysE (KPNIH24_25475): serine acetyltransferase [K00640; EC 2.3.1.30]
